ZS_bin_16_pep (JianfengLiu1/Biohydrogen_GEMs_iMeta): genome-scale metabolic model of an organism or community that the file does not name
File ZS_bin_16_pep.xml in the GitHub repository JianfengLiu1/Biohydrogen_GEMs_iMeta.

The model has 1079 reactions, 837 metabolites and 263 genes. Metabolites by compartment: cytosol 611, extracellular space 136, periplasm 90.
The model file names no subsystems; reactions are grouped by the subsystem or pathway that their identifiers have in BiGG, VMH, KEGG or MetaCyc, so a group may be only a fragment of its pathway.

Subsystems (reactions, genes):
- Reactions with no subsystem: 140, 1
- Fatty Acid Metabolism: 121, 5
- Transport: 57, 30
- Transport, Inner Membrane: 56, 27
- Membrane Lipid Metabolism: 54, 3
- Cofactor and Prosthetic Group Biosynthesis: 46, 27
- Nucleotide Salvage Pathway: 46, 20
- Alternate Carbon Metabolism: 31, 16
- Transport, Outer Membrane: 29, 0
- Transport, Outer Membrane Porin: 28, 0
- Cell Envelope Biosynthesis: 24, 13
- Transport, extracellular: 20, 6
- Arginine and proline metabolism: 19, 16
- Valine, leucine, and isoleucine metabolism: 18, 11
- Purine and Pyrimidine Biosynthesis: 17, 15
- Transport, ABC system: 16, 2
- Alternate Carbon and Nitrogen source, Dipeptide Metabolism: 13, 1
- Tyrosine, Tryptophan, and Phenylalanine Metabolism: 12, 11
- Threonine and Lysine Metabolism: 12, 9
- Histidine metabolism: 11, 10
- Oxidative Phosphorylation: 11, 9
- Murein Recycling: 10, 3
- Pyruvate metabolism: 10, 5
- Methionine Metabolism: 10, 8
- ATP-driven transport: 10, 3
- Valine, leucine and isoleucine degradation: 9, 4
- Glycolysis / Gluconeogenesis: 9, 7
- Inorganic Ion Transport and Metabolism: 9, 6
- Xenobiotic tolerance: 8, 2
- Folate Metabolism: 8, 6
- Amino Acid Metabolism: 7, 2
- 4 hydroxyphenylacetate catabolism: 7, 4
- Butanoate metabolism: 7, 3
- Nucleotide Metabolism: 7, 3
- Glycerophospholipid metabolism: 7, 3
- Polyprenyl Metabolism: 7, 2
- Citric Acid Cycle: 6, 5
- Cysteine Metabolism: 6, 4
- Lysine metabolism: 6, 2
- Glycine and Serine Metabolism: 6, 6
- Alternate Carbon and Nitrogen source, Amines and Polyamines Metabolism: 5, 1
- Aromatic Acid Breakdown: 4, 2
- Transport of unknown mechanism: 4, 0
- Aromatic Compounds Degradation, Toluene Pathway: 4, 0
- Murein Biosynthesis: 4, 3
- Amino acids and related molecules: 4, 1
- Sterol Biosynthesis: 4, 1
- Transport, solvent extrusion: 4, 3
- Aromatic Compounds Degradation, Gallic acid Metabolism: 4, 0
- Glutamate metabolism: 4, 5
- Anaplerotic Reactions: 4, 3
- PHAs Metabolism: 4, 0
- Propanoate metabolism: 3, 2
- Alanine and Aspartate Metabolism: 3, 2
- Nitrogen metabolism: 3, 2
- Cofactor and Prosthetic Group Metabolism: 3, 3
- Purine metabolism: 3, 2
- Exchange and demand reactions: 3, 0
- Channel-type facilitator: 3, 2
- Inositol phosphate metabolism: 3, 2
- Stickland Reaction: 3, 0
- Pentose phosphate pathway: 3, 2
- Cell Wall/Membrane/Envelope Metabolism: 3, 1
- Nucleotides: 2, 1
- Methylglyoxal Metabolism: 2, 2
- Lipid Metabolism: 2, 1
- Aromatic Compound degradation: 2, 0
- Secondary transporters: 2, 0
- PEP-dependent transporter: 2, 0
- Folate biosynthesis: 2, 0
- Phenylacetyl-CoA pathway: 2, 1
- Glyoxylate Metabolism: 2, 0
- Glyoxylate and dicarboxylate metabolism: 2, 1
- Fatty Acid Degradation: 2, 1
- Tyrosine metabolism: 2, 2
- Amino acid metabolism: Valine, Leucine and Isoleucine biosynthesis: 2, 1
- Biomass and maintenance functions: 2, 2
- Aromatic Compounds Degradation, B Ketoadipate pathway: 1, 1
- Benzoate degradation: 1, 1
- Urea cycle and metabolism of amino groups: 1, 2
- Starch and sucrose metabolism: 1, 0
- Aminosugars metabolism: 1, 1
- Lipids: 1, 0
- IMP Biosynthesis: 1, 0
- Tryptophan metabolism: 1, 3
- Lysine degradation: 1, 0
- Phenylalanine, tyrosine and tryptophan biosynthesis: 1, 0
- Cell Envelope Biosynthesis, Cellulose Metabolism: 1, 0
- Carbon metabolism: 1, 0
- Redox Metabolism: 1, 1
- Membrane bioenergetics: 1, 1
- Cholesterol metabolism: 1, 1
- Galactose metabolism: 1, 0
- Glycerolipid metabolism: 1, 3
- Photorespiration/Glyoxylate Degredation: 1, 1
- Citrate cycle (TCA cycle): 1, 0
- Cofactor and Prosthetic Group Biosynthesis, Terpenoid backbone biosynthesis: 1, 0
- Cysteine and methionine metabolism: 1, 0
- Inositol Metabolism: 1, 1
- Alanine, aspartate and glutamate metabolism: 1, 0
- Vitamins and Cofactor Biosynthesis: 1, 0
- Vitamin B6 metabolism: 1, 0
- Sulfur metabolism: 1, 0
- TCA cycle: 1, 1
- Gluconeogenesis: 1, 0
- Phenylalanine metabolism: 1, 0
- Pantothenate and CoA biosynthesis: 1, 0
- Energy Production and Conversion: 1, 0
- Central Metabolism: 1, 0
- Purine metabolism (De novo): 1, 0
- Translation: 1, 1
- ROS Detoxification: 1, 1
- Oxidoreduction of electron transfer metabolites: 1, 1
- MAL transport: 1, 0
- Aminosugar metabolism: 1, 0
- Peptidoglycan Metabolism: 1, 1

Biomass reaction Biomass reaction: 0.000223 10-Formyltetrahydrofolate + 0.513689 L-Alanine + 0.000223 S-Adenosyl-L-methionine + 0.295792 L-Arginine + 0.241055 L-Asparagine + 0.241055 L-Aspartate + 54.1248 ATP + 0.005205 Calcium + 0.005205 Chloride + 0.000576 Coenzyme A + 0.0001 Co2+ + 0.133508 CTP + 0.000709 Copper + 0.09158 L-Cysteine + 0.026166 DATP + 0.027017 DCTP + 0.027017 DGTP + 0.026166 DTTP + 0.000223 Flavin adenine dinucleotide oxidized + 0.006715 Fe2+ + 0.007808 Iron (Fe3+) + 0.26316 L-Glutamine + 0.26316 L-Glutamate + 0.612638 Glycine + 0.215096 GTP + 48.6015 H2O + 0.094738 L-Histidine + 0.290529 L-Isoleucine + 0.195193 Potassium + 0.450531 L-Leucine + 0.343161 L-Lysine + 0.153686 L-Methionine + 0.008675 Magnesium + 0.000223 5,10-Methylenetetrahydrofolate + 0.000691 Manganese + 0.0001 Menaquinol 8 + 0.001831 Nicotinamide adenine dinucleotide + 0.000447 Nicotinamide adenine dinucleotide phosphate + 0.185265 L-Phenylalanine + 0.221055 L-Proline + 0.000223 Pyridoxal 5'-phosphate + 0.000223 Riboflavin C17H20N4O6 + 0.215792 L-Serine + 0.004338 Sulfate + 0.000223 5,6,7,8-Tetrahydrofolate + 0.000223 Thiamine diphosphate + 0.253687 L-Threonine + 0.056843 L-Tryptophan + 0.137896 L-Tyrosine + 0.1 Undecaprenyl-diphospho-N-acetylmuramoyl-(N-acetylglucosamine)-L-ala-D-glu-meso-2,6-diaminopimeloyl-D-ala-D-ala + 0.144104 UTP + 0.423162 L-Valine + 0.000341 Zinc => 53.95 ADP + 53.95 H+ + 53.9457 Phosphate + 0.773903 Diphosphate